# Chloroalkane and chloroalkene degradation - Pseudarthrobacter sp. L1SW
KEGG pathway psls00625
Organism: Pseudarthrobacter sp. L1SW (Prokaryotes > Bacteria > Actinomycetota > Pseudarthrobacter)
Genes are placed on KEGG's reference pathway by orthology. The organism may not use every step.
Only part of this genome's gene assignments is listed here.
Class: Metabolism > Xenobiotics biodegradation and metabolism

Reactions:
  Formaldehyde => Formate. Formaldehyde + NAD+ + H2O <=> Formate + NADH + H+ (R00604, EC 1.2.1.46). Catalysed by glutathione-independent formaldehyde dehydrogenase: fdhA (KTR40_04435), fdhA (KTR40_16355).
  trans-3-Chloro-2-propene-1-ol => trans-3-Chloroallyl aldehyde. trans-3-Chloro-2-propene-1-ol + NAD+ <=> trans-3-Chloroallyl aldehyde + NADH + H+ (R05233, EC 1.1.1.1). Catalysed by alcohol dehydrogenase, propanol-preferring: KTR40_10265, adhP (KTR40_13875).
  cis-3-Chloro-2-propene-1-ol => cis-3-Chloroallyl aldehyde. cis-3-Chloro-2-propene-1-ol + NAD+ <=> cis-3-Chloroallyl aldehyde + NADH + H+ (R05234, EC 1.1.1.1). Catalysed by alcohol dehydrogenase, propanol-preferring: KTR40_10265, adhP.
